A KEGG organism pathway
Organism: Pseudomonas paraeruginosa (Prokaryotes > Bacteria > other Gammaproteobacteria > Pseudomonas)
Projected from a reference pathway through KEGG orthologs, so not all of it need apply to this organism.

Reaction sequence 1:
Step 1: D-Glucose 1-phosphate => dTDP-glucose. dTTP + D-Glucose 1-phosphate <=> Diphosphate + dTDP-glucose (R02328, EC 2.7.7.24). Catalysed by glucose-1-phosphate thymidylyltransferase: rfbA (B7D75_26770).
Step 2: dTDP-glucose => dTDP-4-oxo-6-deoxy-D-glucose. dTDP-glucose <=> dTDP-4-oxo-6-deoxy-D-glucose + H2O (R06513, EC 4.2.1.46). Catalysed by dTDP-glucose 4,6-dehydratase: rfbB (B7D75_26760).
Step 3: dTDP-4-oxo-6-deoxy-D-glucose <=> dTDP-4-dehydro-beta-L-rhamnose (R06514, EC 5.1.3.13). Catalysed by dTDP-4-dehydrorhamnose 3,5-epimerase: rfbC (B7D75_26775).
Step 4: dTDP-4-dehydro-beta-L-rhamnose => dTDP-L-rhamnose. dTDP-L-rhamnose + NADP+ <=> dTDP-4-dehydro-beta-L-rhamnose + NADPH + H+ (R02777, EC 1.1.1.133). Catalysed by dTDP-4-dehydrorhamnose reductase: B7D75_04360, rfbD (B7D75_26765).

Reaction sequence 2:
Step 1: UDP-N-acetyl-alpha-D-glucosamine => UDP-2-acetamido-2,6-dideoxy-beta-L-arabino-hexos-4-ulose. UDP-N-acetyl-alpha-D-glucosamine <=> UDP-2-acetamido-2,6-dideoxy-beta-L-arabino-hexos-4-ulose + H2O (R09697, EC 4.2.1.115). Catalysed by UDP-N-acetylglucosamine 4,6-dehydratase: B7D75_09285.
Step 2: UDP-2-acetamido-2,6-dideoxy-beta-L-arabino-hexos-4-ulose <=> UDP-2-acetamido-2,6-dideoxy-beta-L-lyxo-4-hexulose (R12553, EC 1.1.1.367). Catalysed by UDP-2-acetamido-2,6-beta-L-arabino-hexul-4-ose reductase: B7D75_09290.
Step 3: UDP-2-acetamido-2,6-dideoxy-beta-L-lyxo-4-hexulose => UDP-2-acetamido-2,6-dideoxy-beta-L-talose. UDP-2-acetamido-2,6-dideoxy-beta-L-lyxo-4-hexulose + NADPH + H+ <=> UDP-2-acetamido-2,6-dideoxy-beta-L-talose + NADP+ (R12552, EC 1.1.1.367). Catalysed by UDP-2-acetamido-2,6-beta-L-arabino-hexul-4-ose reductase: B7D75_09290.
Step 4: UDP-2-acetamido-2,6-dideoxy-beta-L-talose <=> UDP-N-acetyl-beta-L-fucosamine (R10676, EC 5.1.3.28). Catalysed by UDP-N-acetyl-L-fucosamine synthase: B7D75_09295.

Reaction sequence 3:
Step 1: UDP-N-acetyl-alpha-D-glucosamine => UDP-2-acetamido-4-dehydro-2,6-dideoxyglucose. UDP-N-acetyl-alpha-D-glucosamine <=> UDP-2-acetamido-4-dehydro-2,6-dideoxyglucose + H2O (R10266, EC 4.2.1.135). Catalysed by UDP-N-acetylglucosamine 4,6-dehydratase: B7D75_09315.
Step 2: UDP-2-acetamido-4-dehydro-2,6-dideoxyglucose => UDP-2-acetamido-2,6-dideoxy-alpha-D-glucose. UDP-2-acetamido-4-dehydro-2,6-dideoxyglucose + NADPH + H+ <=> UDP-2-acetamido-2,6-dideoxy-alpha-D-glucose + NADP+ (R12556, EC 1.1.1.426). Catalysed by UDP-N-acetyl-alpha-D-quinovosamine dehydrogenase: B7D75_09305. Alternatively: UDP-2-acetamido-4-dehydro-2,6-dideoxyglucose + NADH + H+ <=> UDP-2-acetamido-2,6-dideoxy-alpha-D-glucose + NAD+ (R12760, EC 1.1.1.426). Catalysed by UDP-N-acetyl-alpha-D-quinovosamine dehydrogenase: B7D75_09305.

Reaction sequence 4:
Step 1: GDP-mannose => GDP-4-dehydro-6-deoxy-D-mannose. GDP-mannose <=> GDP-4-dehydro-6-deoxy-D-mannose + H2O (R00888, EC 4.2.1.47). Catalysed by GDPmannose 4,6-dehydratase: gmd (B7D75_28300).
Step 2: GDP-4-dehydro-6-deoxy-D-mannose => GDP-6-deoxy-D-mannose. GDP-6-deoxy-D-mannose + NAD+ <=> GDP-4-dehydro-6-deoxy-D-mannose + NADH + H+ (R03397, EC 1.1.1.281). Catalysed by GDP-4-dehydro-6-deoxy-D-mannose reductase: B7D75_28305. Alternatively: GDP-6-deoxy-D-mannose + NADP+ <=> GDP-4-dehydro-6-deoxy-D-mannose + NADPH + H+ (R03399, EC 1.1.1.281). Catalysed by GDP-4-dehydro-6-deoxy-D-mannose reductase: B7D75_28305.

Further reactions:
UDP-2,4-diacetamido-2,4,6-trideoxy-beta-L-idose <=> UDP-2,4-diacetamido-2,4,6-trideoxy-beta-L-gulose (R12563, EC 5.1.3.-). Catalysed by UDP-2,4-diacetamido-2,4,6-trideoxy-beta-L-idose 2-epimerase: neuC (B7D75_09225).
UDP-glucose => UDP-glucuronate. UDP-glucose + H2O + 2 NAD+ <=> UDP-glucuronate + 2 NADH + 2 H+ (R00286, EC 1.1.1.22). Catalysed by UDPglucose 6-dehydrogenase: B7D75_14865.
CDP-4-dehydro-6-deoxy-D-glucose => CDP-4-dehydro-3,6-dideoxy-D-glucose. CDP-4-dehydro-3,6-dideoxy-D-glucose + NAD+ + H2O <=> CDP-4-dehydro-6-deoxy-D-glucose + NADH + H+ (R03391, EC 1.17.1.1). Catalysed by CDP-4-dehydro-6-deoxyglucose reductase, E3: B7D75_27145.
CDP-4-dehydro-6-deoxy-D-glucose => CDP-4-dehydro-3,6-dideoxy-D-glucose. CDP-4-dehydro-3,6-dideoxy-D-glucose + NADP+ + H2O <=> CDP-4-dehydro-6-deoxy-D-glucose + NADPH + H+ (R03392, EC 1.17.1.1). Catalysed by CDP-4-dehydro-6-deoxyglucose reductase, E3: B7D75_27145.
D-Mannose 1-phosphate <=> GDP-mannose. GTP + D-Mannose 1-phosphate <=> Diphosphate + GDP-mannose (R00885, EC 2.7.7.13). Catalysed by mannose-1-phosphate guanylyltransferase / mannose-6-phosphate isomerase: B7D75_07375, B7D75_13800, B7D75_28295.
D-Glucose 1-phosphate <=> UDP-glucose. UTP + D-Glucose 1-phosphate <=> Diphosphate + UDP-glucose (R00289, EC 2.7.7.9). Catalysed by UTP--glucose-1-phosphate uridylyltransferase: galU (B7D75_14860).
N-Acetyl-alpha-D-glucosamine 1-phosphate => UDP-N-acetyl-alpha-D-glucosamine. UTP + N-Acetyl-alpha-D-glucosamine 1-phosphate <=> Diphosphate + UDP-N-acetyl-alpha-D-glucosamine (R00416, EC 2.7.7.23). Catalysed by bifunctional UDP-N-acetylglucosamine pyrophosphorylase / glucosamine-1-phosphate N-acetyltransferase: glmU (B7D75_28880).

Other genes on the map:
B7D75_04365: NAD-dependent dehydratase [K01784; EC 5.1.3.2]

Compounds on the reference map, across all species:
UDP-glucose; UDP-N-acetyl-alpha-D-glucosamine; UDP-alpha-D-galactose; D-Fructose 6-phosphate; GDP-mannose; D-Glucose 1-phosphate; CMP-N-acetylneuraminate; UDP-glucuronate; UDP-N-acetyl-D-galactosamine; N-Acetylneuraminate; D-Mannose 6-phosphate; GDP-L-fucose; CDP-glucose; UDP-D-galacturonate; D-Mannose 1-phosphate; N-Acetyl-D-mannosamine; dTDP-4-dehydro-beta-L-rhamnose; dTDP-glucose; UDP-N-acetyl-D-mannosamine; CDP-4-dehydro-6-deoxy-D-glucose; GDP-4-dehydro-6-deoxy-D-mannose; CDP-abequose; UDP-L-iduronate; GDP-6-deoxy-D-talose; GDP-6-deoxy-D-mannose; dTDP-6-deoxy-beta-L-talose; dTDP-L-rhamnose; CDP-3,6-dideoxy-D-glucose; CDP-3,6-dideoxy-D-mannose; UDP-alpha-D-galactofuranose; dTDP-4-amino-4,6-dideoxy-D-glucose; CDP-4-dehydro-3,6-dideoxy-D-glucose; dTDP-4-amino-4,6-dideoxy-D-galactose; N-Acetyl-alpha-D-glucosamine 1-phosphate; UDP-N-acetyl-2-amino-2-deoxy-D-glucuronate; UDP-2-acetamido-4-dehydro-2,6-dideoxyglucose; UDP-2-acetamido-4-amino-2,4,6-trideoxy-alpha-D-glucose; dTDP-4-acetamido-4,6-dideoxy-D-glucose; UDP-N-acetyl-D-mannosaminouronate; dTDP-D-fucose; dTDP-4-oxo-6-deoxy-D-glucose; dTDP-3-oxo-6-deoxy-D-glucose; dTDP-3-amino-3,6-dideoxy-D-glucose; UDP-N-acetyl-D-galactosaminuronic acid; CDP-4-dehydro-3,6-dideoxy-D-glucose epimer; CDP-ascarylose; UDP-2,3-diacetamido-2,3-dideoxy-alpha-D-glucuronate; UDP-2,3-diacetamido-2,3-dideoxy-alpha-D-mannuronate; UDP-2-acetamido-2,6-dideoxy-beta-L-arabino-hexos-4-ulose; dTDP-3-amino-3,6-dideoxy-alpha-D-galactopyranose; dTDP-3-dehydro-6-deoxy-alpha-D-galactopyranose; UDP-4-amino-4,6-dideoxy-N-acetyl-beta-L-altrosamine; UDP-2,4-bis(acetamido)-2,4,6-trideoxy-beta-L-altropyranose; 2,4-Bis(acetamido)-2,4,6-trideoxy-beta-L-altropyranose; Pseudaminic acid; CMP-pseudaminic acid; dTDP-3-acetamido-3,6-dideoxy-alpha-D-galactopyranose; UDP-2-acetamido-3-amino-2,3-dideoxy-alpha-D-glucuronate; UDP-2-acetamido-2-deoxy-alpha-D-ribo-hex-3-uluronate; dTDP-4-acetamido-4,6-dideoxy-alpha-D-galactose; GDP-4-dehydro-3,6-dideoxy-alpha-D-mannose; GDP-beta-L-colitose; GDP-4-amino-4,6-dideoxy-alpha-D-mannose; GDP-4-acetamido-4,6-dideoxy-alpha-D-mannose; dTDP-alpha-D-fucofuranose; UDP-2-acetamido-2,6-dideoxy-beta-L-talose; UDP-2-acetamido-2,6-dideoxy-beta-L-lyxo-4-hexulose; UDP-N-acetyl-beta-L-fucosamine; UDP-2-acetamido-2-deoxy-alpha-D-galacturonamide; UDP-2,3-dideoxy-2-acetamido-3-acetamidino-alpha-D-mannuronic acid; UDP-2-acetamido-4-(D-alanylamino)-2,4,6-trideoxy-alpha-D-glucopyranose; UDP-2-acetamido-4-(D-alanylamino)-2,4,6-trideoxy-alpha-D-mannopyranose; 2-Acetamido-4-(D-alanylamino)-2,4,6-trideoxy-D-mannopyranose; 5-N-Acetyl-7-N-(D-alanyl)-legionaminic acid; CMP-5-N-acetyl-7-N-(D-alanyl)-legionaminic acid; UDP-2,4-diacetamido-2,4,6-trideoxy-beta-L-idose; UDP-2,4-diacetamido-2,4,6-trideoxy-beta-L-gulose; 2,4-Diacetamido-2,4,6-trideoxy-beta-L-gulose; 5,7-Diacetamido-3,5,7,9-tetradeoxy-L-glycero-D-galacto-non-2-ulosonic acid; CMP-5,7-diacetamido-3,5,7,9-tetradeoxy-L-glycero-D-galacto-non-2-ulosonic acid; dTDP-3-acetamido-3,6-dideoxy-alpha-D-glucose; UDP-2-acetamido-2,6-dideoxy-beta-L-mannose; UDP-2-acetamido-2,6-dideoxy-beta-L-glucose; UDP-2-acetamido-2,6-dideoxy-alpha-D-galactose; UDP-2-acetamido-2,6-dideoxy-alpha-D-glucose; UDP-2,6-dideoxy-2-acetamidino-beta-L-galactose; UDP-4-amino-4,6-dideoxy-N-acetyl-beta-L-idosamine; GDP-N-formyl-alpha-D-perosamine; UDP-2-acetamido-4-amino-2,4,6-trideoxy-D-galactose; UDP-2-acetamido-2-deoxy-L-altruronic acid

Name of this pathway: O-Antigen nucleotide sugar biosynthesis - Pseudomonas paraeruginosa
KEGG pathway ppaa00541
Class: Metabolism > Glycan biosynthesis and metabolism

The O-antigen is a repetitive glycan polymer with a repeat unit of two to six sugar residues, and comprises the outermost and immunogenic domain of the lipopolysaccharide (map00540). Most of the sugar residues are derived from nucleotide sugars and the genes for their biosynthesis seem to be well conserved among Gram-negative bacterial species. They include UDP-sugars synthesized from Glc-1P via UDP-Glc or from GlcNAc-1P via UDP-GlcNAc, GDP-sugars synthesized from Fru-6P via GDP-Man, and dTDP-sugars and CDP-sugars synthesized from Glc-1P via dTDP-Glc and CDP-Glc, respectively. CMP-sugars are also synthesized from UDP-GlcNAc. The O-antigen nucleotide sugar biosynthesis genes often form gene clusters with glycosyltransferase genes and other processing genes such as for translocation and polymerization.

Modules complete in this genome:
ADP-LDmanHep biosynthesis, sedoheptulose-7P => ADP-LDmanHep (M00064)
dTDP-L-Rha biosynthesis, Glc-1P => dTDP-L-Rha (M00793)
UDP-L-FucNAc biosynthesis, UDP-GlcNAc => UDP-L-FucNAc (M00923)
UDP-QuiNAc biosynthesis, UDP-GlcNAc => UDP-QuiNAc (M01009)
GDP-D-Rha biosynthesis, GDP-Man => GDP-D-Rha (M01018)

Related pathways:
Amino sugar and nucleotide sugar metabolism
